A KEGG organism pathway
Organism: Paenarthrobacter sp. R1 (Prokaryotes > Bacteria > Actinomycetota > Paenarthrobacter)
Derived from the reference map by orthology, which does not show that the pathway is active here.
Only part of this genome's gene assignments is listed here.

Reaction sequence 1
Step 1: UDP => dUDP. dUDP + Thioredoxin disulfide + H2O <=> Thioredoxin + UDP (R02018, EC 1.17.4.1). Catalysed by ribonucleoside-diphosphate reductase alpha chain: nrdE (QN084_00430); ribonucleoside-diphosphate reductase beta chain: nrdF (QN084_00420).
Step 2: dUDP <=> dUTP. ATP + dUDP <=> ADP + dUTP (R02331, EC 2.7.4.6). Catalysed by nucleoside-diphosphate kinase: ndk (QN084_00580).
Step 3: dUTP => dUMP. dUTP + H2O <=> dUMP + Diphosphate (R02100, EC 3.6.1.23). Catalysed by dUTP diphosphatase: dut (QN084_20025).
Step 4: dUMP => dTMP. dUMP + 5,10-Methylenetetrahydrofolate <=> Dihydrofolate + dTMP (R02101, EC 2.1.1.45). Catalysed by thymidylate synthase: QN084_04835.
Step 5: dTMP => dTDP. ATP + dTMP <=> ADP + dTDP (R02094, EC 2.7.4.9). Catalysed by dTMP kinase: tmk (QN084_15930).
Step 6: dTDP <=> dTTP. ATP + dTDP <=> ADP + dTTP (R02093, EC 2.7.4.6). Catalysed by nucleoside-diphosphate kinase: ndk.

Reaction sequence 2
Step 1: UMP <=> UDP. ATP + UMP <=> ADP + UDP (R00158, EC 2.7.4.22). Catalysed by uridylate kinase: pyrH (QN084_18775).
Step 2: UDP <=> UTP. ATP + UDP <=> ADP + UTP (R00156, EC 2.7.4.6). Catalysed by nucleoside-diphosphate kinase: ndk.
Step 3: UTP => CTP. ATP + UTP + Ammonia <=> ADP + Orthophosphate + CTP (R00571, EC 6.3.4.2). Catalysed by CTP synthase: QN084_19465. Alternatively: ATP + UTP + L-Glutamine + H2O <=> ADP + Orthophosphate + CTP + L-Glutamate (R00573, EC 6.3.4.2). Catalysed by CTP synthase: QN084_19465.
Step 4: CTP <=> CDP. ATP + CDP <=> ADP + CTP (R00570, EC 2.7.4.6). Catalysed by nucleoside-diphosphate kinase: ndk.

Reaction sequence 3
Step 1: ADP => dADP. dADP + Thioredoxin disulfide + H2O <=> Thioredoxin + ADP (R02017, EC 1.17.4.1). Catalysed by ribonucleoside-diphosphate reductase alpha chain: nrdE; ribonucleoside-diphosphate reductase beta chain: nrdF.
Step 2: dADP => dATP. ATP + dADP <=> ADP + dATP (R01137, EC 2.7.4.6). Catalysed by nucleoside-diphosphate kinase: ndk.
Step 3: New starting compound: GDP => dGDP. dGDP + Thioredoxin disulfide + H2O <=> GDP + Thioredoxin (R02019, EC 1.17.4.1). Catalysed by ribonucleoside-diphosphate reductase alpha chain: nrdE; ribonucleoside-diphosphate reductase beta chain: nrdF.
Step 4: dGDP => dGTP. ATP + dGDP <=> ADP + dGTP (R01857, EC 2.7.4.6). Catalysed by nucleoside-diphosphate kinase: ndk.
Step 5: New starting compound: CDP => dCDP. dCDP + Thioredoxin disulfide + H2O <=> Thioredoxin + CDP (R02024, EC 1.17.4.1). Catalysed by ribonucleoside-diphosphate reductase alpha chain: nrdE; ribonucleoside-diphosphate reductase beta chain: nrdF.
Step 6: dCDP <=> dCTP. ATP + dCDP <=> ADP + dCTP (R02326, EC 2.7.4.6). Catalysed by nucleoside-diphosphate kinase: ndk.
Step 7: New starting compound: UDP => dUDP. Reaction R02018 (nrdE, nrdF), as in step 1 of reaction sequence 1.
Step 8: dUDP <=> dUTP. Reaction R02331 (ndk), as in step 2 of reaction sequence 1.

Reaction sequence 4
Step 1: L-Glutamine => Carbamoyl phosphate. 2 ATP + L-Glutamine + HCO3- + H2O <=> 2 ADP + Orthophosphate + L-Glutamate + Carbamoyl phosphate (R00575, EC 6.3.5.5). Catalysed by carbamoyl-phosphate synthase large subunit: carB (QN084_00100); carbamoyl-phosphate synthase small subunit: carA (QN084_00105).
Step 2: Carbamoyl phosphate => N-Carbamoyl-L-aspartate. Carbamoyl phosphate + L-Aspartate <=> Orthophosphate + N-Carbamoyl-L-aspartate (R01397, EC 2.1.3.2). Catalysed by aspartate carbamoyltransferase catalytic subunit: QN084_00120.
Step 3: N-Carbamoyl-L-aspartate <=> (S)-Dihydroorotate. (S)-Dihydroorotate + H2O <=> N-Carbamoyl-L-aspartate (R01993, EC 3.5.2.3). Catalysed by dihydroorotase: QN084_00115.
Step 4: (S)-Dihydroorotate <=> Orotate. (S)-Dihydroorotate + Quinone <=> Orotate + Hydroquinone (R01868, EC 1.3.5.2). Catalysed by dihydroorotate dehydrogenase: QN084_22535.
Step 5: Orotate + 5-Phospho-alpha-D-ribose 1-diphosphate <=> Orotidine 5'-phosphate. Orotidine 5'-phosphate + Diphosphate <=> Orotate + 5-Phospho-alpha-D-ribose 1-diphosphate (R01870, EC 2.4.2.10). Catalysed by orotate phosphoribosyltransferase: pyrE (QN084_14185).
Step 6: Orotidine 5'-phosphate => UMP. Orotidine 5'-phosphate <=> UMP + CO2 (R00965, EC 4.1.1.23). Catalysed by orotidine-5'-phosphate decarboxylase: pyrF (QN084_00095).

Reaction sequence 5 (genes listed for only part of it)
Step 1: Uracil <=> 5,6-Dihydrouracil. Reaction R00978 or R00977.
Step 2: 5,6-Dihydrouracil <=> 3-Ureidopropionate. 5,6-Dihydrouracil + H2O <=> 3-Ureidopropionate (R02269, EC 3.5.2.2). Catalysed by dihydropyrimidinase: QN084_09560.
Step 3: 3-Ureidopropionate => beta-Alanine. 3-Ureidopropionate + H2O <=> beta-Alanine + CO2 + Ammonia (R00905, EC 3.5.1.6). Catalysed by beta-ureidopropionase / N-carbamoyl-L-amino-acid hydrolase: QN084_14925.
Step 4: New starting compound: Thymine <=> (R)-5,6-Dihydrothymine. Reaction R01415 or R11026.
Step 5: (R)-5,6-Dihydrothymine <=> (R)-3-Ureidoisobutyrate. (R)-5,6-Dihydrothymine + H2O <=> (R)-3-Ureidoisobutyrate (R03055, EC 3.5.2.2). Catalysed by dihydropyrimidinase: QN084_09560.
Step 6: (R)-3-Ureidoisobutyrate => (R)-3-Amino-2-methylpropanoate. (R)-3-Ureidoisobutyrate + H2O <=> (R)-3-Amino-2-methylpropanoate + CO2 + Ammonia (R04666, EC 3.5.1.6). Catalysed by beta-ureidopropionase / N-carbamoyl-L-amino-acid hydrolase: QN084_14925.

Further reactions
* Uracil => (Z)-3-Ureidoacrylate peracid. Uracil + Reduced FMN + Oxygen <=> (Z)-3-Ureidoacrylate peracid + FMN (R09936, EC 1.14.99.46). Catalysed by pyrimidine oxygenase: QN084_13420.
* (Z)-3-Ureidoacrylate peracid => (Z)-3-Peroxyaminoacrylate. (Z)-3-Ureidoacrylate peracid + H2O <=> (Z)-3-Peroxyaminoacrylate + Carbamate (R09947, EC 3.5.1.110). Catalysed by ureidoacrylate peracid hydrolase: QN084_10055.
* Uracil => UMP. UMP + Diphosphate <=> Uracil + 5-Phospho-alpha-D-ribose 1-diphosphate (R00966, EC 2.4.2.9). Catalysed by uracil phosphoribosyltransferase: upp (QN084_15145); pyrimidine operon attenuation protein / uracil phosphoribosyltransferase: pyrR (QN084_00125).
* UMP => Uridine. UMP + H2O <=> Uridine + Orthophosphate (R00963, EC 3.1.3.5). Catalysed by 5'-nucleotidase: QN084_15315, QN084_15895; 5'-nucleotidase: QN084_14205.
* Uridine => Uracil. Uridine + H2O <=> Uracil + D-Ribose (R01080, EC 3.2.2.3). Catalysed by inosine/uridine nucleosidase: QN084_07980.
* dUMP => dUDP. ATP + dUMP <=> ADP + dUDP (R02098, EC 2.7.4.9). Catalysed by dTMP kinase: tmk.
* dUMP => Deoxyuridine. dUMP + H2O <=> Deoxyuridine + Orthophosphate (R02102, EC 3.1.3.5). Catalysed by 5'-nucleotidase: QN084_15315, QN084_15895; 5'-nucleotidase: QN084_14205.
* Deoxyuridine => dUMP. ATP + Deoxyuridine <=> ADP + dUMP (R02099, EC 2.7.1.21). Catalysed by thymidine kinase: QN084_20005.
* Deoxyuridine <=> Uracil. Deoxyuridine + Orthophosphate <=> Uracil + 2-Deoxy-D-ribose 1-phosphate (R02484, EC 2.4.2.4). Catalysed by thymidine phosphorylase: QN084_17700.
* dTMP => Thymidine. dTMP + H2O <=> Thymidine + Orthophosphate (R01569, EC 3.1.3.5). Catalysed by 5'-nucleotidase: QN084_15315, QN084_15895; 5'-nucleotidase: QN084_14205.
* Thymidine => dTMP. ATP + Thymidine <=> ADP + dTMP (R01567, EC 2.7.1.21). Catalysed by thymidine kinase: QN084_20005.
* Thymidine <=> Thymine + 2-Deoxy-D-ribose 1-phosphate. Thymidine + Orthophosphate <=> Thymine + 2-Deoxy-D-ribose 1-phosphate (R01570, EC 2.4.2.4). Catalysed by thymidine phosphorylase: QN084_17700.
* Ureidoacrylate => Aminoacrylate + Carbamate. Ureidoacrylate + H2O <=> Aminoacrylate + Carbamate (R09980, EC 3.5.1.110). Catalysed by ureidoacrylate peracid hydrolase: QN084_10055.
* Cytosine => Uracil. Cytosine + H2O <=> Uracil + Ammonia (R00974, EC 3.5.4.1). Catalysed by cytosine/creatinine deaminase: QN084_17105.
* CMP => Cytidine. CMP + H2O <=> Cytidine + Orthophosphate (R00511, EC 3.1.3.5). Catalysed by 5'-nucleotidase: QN084_15315, QN084_15895; 5'-nucleotidase: QN084_14205.
* CMP <=> CDP. ATP + CMP <=> ADP + CDP (R00512, EC 2.7.4.25). Catalysed by CMP/dCMP kinase: cmk (QN084_19550).
* dCMP => Deoxycytidine. dCMP + H2O <=> Deoxycytidine + Orthophosphate (R01664, EC 3.1.3.5). Catalysed by 5'-nucleotidase: QN084_15315, QN084_15895; 5'-nucleotidase: QN084_14205.
* dCMP <=> dCDP. ATP + dCMP <=> ADP + dCDP (R01665, EC 2.7.4.25). Catalysed by CMP/dCMP kinase: cmk.
* 2'-Deoxy-5-hydroxymethylcytidine-5'-diphosphate => 2'-Deoxy-5-hydroxymethylcytidine-5'-triphosphate. 2'-Deoxy-5-hydroxymethylcytidine-5'-diphosphate + ATP <=> 2'-Deoxy-5-hydroxymethylcytidine-5'-triphosphate + ADP (R00139, EC 2.7.4.6). Catalysed by nucleoside-diphosphate kinase: ndk.
* Deoxycytidine => Deoxyuridine. Deoxycytidine + H2O <=> Deoxyuridine + Ammonia (R02485, EC 3.5.4.5). Catalysed by cytidine deaminase: QN084_17695.
* dCTP => dUTP. dCTP + H2O <=> dUTP + Ammonia (R02325, EC 3.5.4.13). Catalysed by dCTP deaminase: dcd (QN084_08165).
* Cytidine => Uridine. Cytidine + H2O <=> Uridine + Ammonia (R01878, EC 3.5.4.5). Catalysed by cytidine deaminase: QN084_17695.
* 5-Methylcytosine => Thymine. 5-Methylcytosine + H2O <=> Thymine + Ammonia (R01411, EC 3.5.4.1). Catalysed by cytosine/creatinine deaminase: QN084_17105.

The pathway described above: Pyrimidine metabolism - Paenarthrobacter sp. R1
KEGG pathway phrz00240
Class: Metabolism > Nucleotide metabolism

Modules complete in this genome
* Pyrimidine ribonucleotide biosynthesis, UMP => UDP/UTP,CDP/CTP (M00052)
* Deoxyribonucleotide biosynthesis, ADP/GDP/CDP/UDP => dATP/dGTP/dCTP/dUTP (M00053)
* Pyrimidine deoxyribonucleotide biosynthesis, UDP => dTTP (M00938)
